Beta-alanine metabolism in Escherichia coli DEC7A
Subsystem of AGORA2 Escherichia coli DEC7A, a genome-scale metabolic model of Escherichia coli DEC7A, version 2.01. It holds 8 reactions and 18 genes.

1. Aminobutyraldehyde Dehydrogenase, EC 1.2.1.-, 1.2.1.19, 1.2.1.3
   4-Aminobutanal + H2O + NAD+ => 4-Aminobutanoate + 2 H+ + NADH  (cytosol)
   Genes: (WP_000183978.1 or WP_001075711.1 or WP_000153502.1 or WP_000115944.1) or ECDEC7A_RS15270 or (WP_000799956.1 or WP_001289162.1 or ECDEC7A_RS04885) or ECDEC7A_RS15390

2. 4-Aminobutyraldehyde:nad[c]+ oxidoreductase, EC 1.2.1.3
   4-Aminobutanal + H2O + NADP+ <=> 4-Aminobutanoate + 2 H+ + NADPH  (cytosol)
   Genes: WP_000115944.1 or WP_000153502.1 or WP_000183978.1 or WP_001075711.1

3. Aspartate 1-Decarboxylase, EC 4.1.1.11, 4.1.1.15
   L-aspartate + H+ => beta-alanine + CO2  (cytosol)
   Genes: 868165.3.502.peg

4. beta-Alanyl-N(pai)-methyl-L-histidine hydrolase
   Anserine + H2O <=> 3-Methylhistidine + beta-alanine  (cytosol)
   Genes: WP_000444561.1

5. N-(D-1-carboxyethyl)-beta-alanine:NAD+ oxidoreductase(beta-alanine-forming)
   beta-Alanopine + H2O + NAD+ <=> beta-alanine + H+ + NADH + Pyruvate  (cytosol)
   Genes: ECDEC7A_RS21850 or WP_000624375.1

6. N-Acetyl-beta-alanine amidohydrolase
   H2O + N-Acetyl-beta-alanine <=> Acetate + beta-alanine  (cytosol)
   Genes: WP_000271153.1 or ECDEC7A_RS18940 or WP_001324244.1

7. beta-Alanyl-CoA cmmonia-lyase
   beta-Alanyl-CoA <=> H+ + Ammonium + acryloyl-CoA(4-)  (cytosol)
   Genes: ECDEC7A_RS01935 or WP_001230081.1

8. Beta-Aminopropion Aldehyde:NAD+ Oxidoreductase
   beta-Aminopropion aldehyde + H2O + NAD+ => beta-alanine + 2 H+ + NADH  (cytosol)
   Genes: (WP_000183978.1 or WP_001075711.1 or WP_000153502.1 or WP_000115944.1) or ECDEC7A_RS15390

Genes: WP_000183978.1, WP_001075711.1, WP_000153502.1, WP_000115944.1, ECDEC7A_RS15270, WP_000799956.1, WP_001289162.1, ECDEC7A_RS04885, ECDEC7A_RS15390, 868165.3.502.peg, ECDEC7A_RS01935, WP_001230081.1, WP_000444561.1, ECDEC7A_RS21850, WP_000624375.1, WP_000271153.1, ECDEC7A_RS18940, WP_001324244.1